Tetrahydrobiopterin metabolism in Helicobacter pylori NQ4099
Subsystem of AGORA2 Helicobacter pylori NQ4099, a genome-scale metabolic model of Helicobacter pylori NQ4099, version 2.01. It holds 3 reactions and 2 genes.
Reactions are grouped by the subsystem they have in other AGORA2 strains.

- 6,7-dihydrobiopterin + H+ + NADH => NAD+ + 5,6,7,8-tetrahydrobiopterin in the cytoplasm. 6, 7-Dihydropteridine Reductase (EC 1.5.1.34), encoded by AYS69_RS05735.
- GTP + H2O => 7,8-dihydroneopterin 3-triphosphate(4-) + Formate + H+ in the cytoplasm. GTP Cyclohydrolase I (EC 3.5.4.16), encoded by 992026.3.1166_1.peg.
- 6,7-dihydrobiopterin + H+ + NADPH => NADP+ + 5,6,7,8-tetrahydrobiopterin in the cytoplasm. NADPH:6, 7-Dihydropteridine Oxidoreductase Ec:1.5.1.34, encoded by AYS69_RS05735.

Genes: AYS69_RS05735, 992026.3.1166_1.peg